One subsystem of AGORA2 Escherichia coli P0299438 2, a genome-scale metabolic model of Escherichia coli P0299438 2, version 2.01: 12 reactions and 10 genes.

reaction | equation | compartment | EC | gene rule | PMID
3-methyl-2-oxobutanoate hydroxymethyltransferase | 3-methyl-2-oxobutanoate + H2O + 5,10-Methylenetetrahydrofolate => 2-Dehydropantoate + 5,6,7,8-Tetrahydrofolate | cytosol | 2.1.2.11 | 1116152.3.4693.peg | -
2-dehydropantoate 2-reductase | 2-Dehydropantoate + H+ + NADPH => NADP+ + (R)-Pantoate | cytosol | 1.1.1.169 | 1116152.3.1242.peg | -
pantothenate synthase | beta-alanine + ATP + (R)-Pantoate => AMP + H+ + (R)-Pantothenate + Diphosphate | cytosol | 6.3.2.1 | 1116152.3.4692.peg | -
Pantothenate Kinase | ATP + (R)-Pantothenate => D-4-Phosphopantothenate + ADP + H+ | cytosol | 2.7.1.33 | 1116152.3.4143_7.peg | -
Phosphopantothenate-Cysteine Ligase | D-4-Phosphopantothenate + ATP + L-cysteine => N-((R)-4-Phosphopantothenoyl)-L-cysteine + AMP + H+ + Diphosphate | cytosol | 6.3.2.-, 6.3.2.5 | ECP02994382_RS19040 | -
Phosphopantothenoylcysteine Decarboxylase | N-((R)-4-Phosphopantothenoyl)-L-cysteine + H+ => CO2 + Pantetheine 4-phosphate | cytosol | 4.1.1.36 | 1116152.3.3748.peg | -
Phosphopantetheine Adenylyltransferase (Ec 2.7.7.3) | ATP + H+ + Pantetheine 4-phosphate => Dephospho-CoA + Diphosphate | cytosol | - | 1116152.3.3743_15.peg | -
Dephospho Coenzyme A Kinase | ATP + Dephospho-CoA => ADP + CoA + H+ | cytosol | 2.7.1.24 | 1116152.3.4661_12.peg | -
ATP:Pantothenate 4-Phosphotransferase | ATP + pantetheine <=> ADP + H+ + Pantetheine 4-phosphate | cytosol | 2.7.1.33 | 1116152.3.4143_7.peg | -
(R)-4-Phosphopantothenate:L-Cysteine Ligase Ec:6.3.2.5 | D-4-Phosphopantothenate + CTP + L-cysteine => N-((R)-4-Phosphopantothenoyl)-L-cysteine + CMP + H+ + Diphosphate | cytosol | 6.3.2.5 | 1116152.3.3748.peg | -
acyl-carrier protein synthase | apoprotein + CoA => acyl carrier protein + H+ + adenosine 3,5-bismonophosphate(4-) | cytosol | 2.7.8.7 | ECP02994382_RS13360 | -
[acyl-carrier-protein] phosphodiesterase | acyl carrier protein + H2O => apoprotein + H+ + Pantetheine 4-phosphate | cytosol | 3.1.4.14 | ECP02994382_RS06275 | -

Subsystem: CoA synthesis